Lysine biosynthesis in Rickettsia japonica YH
Subsystem of KBase model GCF_000283595.1, a genome-scale metabolic model of Rickettsia japonica YH. It holds 8 reactions and 4 genes.
The model file names no subsystems; reactions are grouped by the subsystem or pathway that their identifiers have in BiGG, VMH, KEGG or MetaCyc, so a group may be only a fragment of its pathway.

reaction | equation | compartment | EC | gene rule | PMID
rxn03012 | L-2-Amino-6-oxopimelate -> H2O + H+ + tetrahydrodipicolinate | cytosol | 3.5.99.- | - | -
Succinyl-CoA:2,3,4,5-tetrahydropyridine-2,6-dicarboxylate N-succinyltransferase | CoA + N-Succinyl-L-2-amino-6-oxopimelate -> H2O + Succinyl-CoA + tetrahydrodipicolinate | cytosol | 2.3.1.117 | dapD [RJP_RS01325] | -
N-Succinyl-LL-2,6-diaminoheptanedioate amidohydrolase | H2O + N-Succinyl-L-2,6-diaminopimelate <-> Succinate + LL-2,6-Diaminopimelate | cytosol | 3.5.1.18 | dapE [RJP_RS06870] | -
LL-2,6-Diaminoheptanedioate 2-epimerase | LL-2,6-Diaminopimelate <-> meso-2,6-Diaminopimelate | cytosol | 5.1.1.7 | dapF [RJP_RS03065] | -
UDP-N-acetylmuramoyl-L-alanyl-D-glutamate:(L)-meso-2,6-diaminoheptanedioate gamma-ligase (ADP-forming) | ATP + meso-2,6-Diaminopimelate + UDP-N-acetylmuramoyl-L-alanyl-D-glutamate -> ADP + Phosphate + H+ + UDP-N-acetylmuramoyl-L-alanyl-D-gamma-glutamyl-meso-2-6-diaminopimelate | cytosol | 6.3.2.13 | RJP_RS04975 | -
UDP-N-acetylmuramoyl-L-alanyl-D-glutamyl-meso-2,6-diaminoheptanedioate:D-alanyl-D-alanine ligase(ADP-forming) | ATP + Ala-Ala + UDP-N-acetylmuramoyl-L-alanyl-D-gamma-glutamyl-meso-2-6-diaminopimelate -> ADP + Phosphate + H+ + UDP-N-acetylmuramoyl-L-alanyl-D-glutamyl-6-carboxy-L-lysyl-D-alanyl- D-alanine | cytosol | 6.3.2.10, 6.3.2.15 | - | -
meso-2,6-diaminoheptanedioate carboxy-lyase (L-lysine-forming) | H+ + meso-2,6-Diaminopimelate -> CO2 + L-Lysine | cytosol | 4.1.1.20 | - | -
2,3,4,5-Tetrahydrodipicolinate:NADP+ oxidoreductase | NADPH + H+ + Dihydrodipicolinate -> NADP + tetrahydrodipicolinate | cytosol | 1.3.1.26 | - | -